KBase model GCF_000255535.1: Reactions with no subsystem (part 1 of 2)
Organism: Rahnella aquatilis HX2
226 reactions and 219 genes.

- 24 UDP-glucose + Palmitoyllipoteichoic acid (n=24), linked, unsubstituted <-> 24 UDP + Palmitoyllipoteichoic acid (n=24), linked, glucose substituted in the cytosol. palmitoyl-lipoteichoic acid synthesis (n=24), linked, glucose substituted (EC 2.4.1.52), encoded by Q7S_RS17795.
- ATP + CoA + fa6 -> PPi + AMP + fa6coa in the cytosol. FACOAL160(ISO) (EC 6.2.1.3), encoded by Q7S_RS23640 and Q7S_RS09650 and Q7S_RS10135 and Q7S_RS18890.
- fa6coa + 1-isohexadecanoyl-sn-glycerol 3-phosphate -> CoA + H+ + 1,2-diisohexadecanoyl-sn-glycerol 3-phosphate in the cytosol. isohexadecanoyl-1-acylglycerol-3-phosphate O-acyltransferase (EC 2.3.1.51), encoded by Q7S_RS02940.
- CTP + 1,2-diisohexadecanoyl-sn-glycerol 3-phosphate <-> PPi + H+ + CDP-1,2-diisohexadecanoylglycerol in the cytosol. isohexadecanoyl-phosphatidate cytidylyltransferase (EC 2.7.7.41), encoded by Q7S_RS04130.
- L-Serine + CDP-1,2-diisohexadecanoylglycerol -> CMP + 2 H+ + Diisohexadecanoylphosphatidylserine in the cytosol. isohexadecanoyl-CDPdiacylglycerol-serine O-phosphatidyltransferase (EC 2.7.8.8), encoded by Q7S_RS03480.
- 2 H+ + Diisohexadecanoylphosphatidylserine <-> CO2 + Diisohexadecanoylphosphatidylethanolamine in the cytosol. isohexadecanoyl-phosphatidylserine decarboxylase (EC 4.1.1.65), encoded by Q7S_RS02095.
- Glycerol-3-phosphate + CDP-1,2-diisohexadecanoylglycerol <-> CMP + Diisohexadecanoylphosphatidylglycerophosphate in the cytosol. isohexadecanoyl-CDPdiacylglycerol:sn-glycerol-3-phosphate 3-phosphatidyltransferase (EC 2.7.8.5), encoded by Q7S_RS14990.
- H2O + Diisohexadecanoylphosphatidylglycerophosphate -> Phosphate + H+ + Diisohexadecanoylphosphatidylglycerol in the cytosol. isohexadecanoyl-Phosphatidylglycerophosphate phosphohydrolase (EC 3.1.3.27), encoded by Q7S_RS16845 or Q7S_RS12845.
- 2 Diisohexadecanoylphosphatidylglycerol <-> Glycerol + Isohexadecanoylcardiolipin (B. subtilis) in the cytosol. isohexadecanoyl-cardiolipin synthase, encoded by Q7S_RS13000 and Q7S_RS17875.
- 2 Phosphatidylglycerol dioctadecanoyl <-> Glycerol + Stearoylcardiolipin (B. subtilis) in the cytosol. stearoyl-cardiolipin synthase, encoded by Q7S_RS13000 and Q7S_RS17875.
- 2 Diisoheptadecanoylphosphatidylglycerol <-> Glycerol + Isoheptadecanoylcardiolipin (B. subtilis) in the cytosol. isoheptadecanoyl-cardiolipin synthase, encoded by Q7S_RS13000 and Q7S_RS17875.
- 2 Dianteisoheptadecanoylphosphatidylglycerol <-> Glycerol + Anteisoheptadecanoylcardiolipin (B. subtilis) in the cytosol. anteisoheptadecanoyl-cardiolipin synthase, encoded by Q7S_RS13000 and Q7S_RS17875.
- 2 Phosphatidylglycerol ditetradecanoyl <-> Glycerol + Myristoylcardiolipin (B. subtilis) in the cytosol. myristoyl-cardiolipin synthase, encoded by Q7S_RS13000 and Q7S_RS17875.
- 2 Diisopentadecanoylphosphatidylglycerol <-> Glycerol + Isopentadecanoylcardiolipin (B. subtilis) in the cytosol. isopentadecanoyl-cardiolipin synthase, encoded by Q7S_RS13000 and Q7S_RS17875.
- 2 Phosphatidylglycerol dihexadecanoyl <-> Glycerol + Palmitoylcardiolipin (B. subtilis) in the cytosol. palmitoyl-cardiolipin synthase, encoded by Q7S_RS13000 and Q7S_RS17875.
- 2 Diisotetradecanoylphosphatidylglycerol <-> Glycerol + Isotetradecanoylcardiolipin (B. subtilis) in the cytosol. isotetradecanoyl-cardiolipin synthase, encoded by Q7S_RS13000 and Q7S_RS17875.
- 2 Dianteisopentadecanoylphosphatidylglycerol <-> Glycerol + Anteisopentadecanoylcardiolipin (B. subtilis) in the cytosol. anteisopentadecanoyl-cardiolipin synthase, encoded by Q7S_RS13000 and Q7S_RS17875.
- 35.5403 H2O + 40.1102 ATP + 0.00309647 NAD + 0.00309647 NADP + 0.00309647 CoA + 0.00309647 FAD + 0.00309647 Pyridoxal phosphate + 0.00309647 S-Adenosyl-L-methionine + 0.219088 L-Glutamate + 0.00309647 Heme + 0.00309647 Mn2+ + 0.50987 Glycine + 0.00309647 Zn2+ + 0.427934 L-Alanine + 0.135407 GTP + 0.285438 L-Lysine + 0.200831 L-Aspartate + 0.00309647 GSH + 0.00309647 Sulfate + 0.246697 L-Arginine + 0.0841036 CTP + 0.219088 L-Glutamine + 0.179456 L-Serine + 0.00309647 TPP + 0.00309647 Cu2+ + 0.127801 L-Methionine + 0.0908319 UTP + 0.00309647 Ca2+ + 0.0472019 L-Tryptophan + 0.154519 L-Phenylalanine + 0.120677 L-Tyrosine + 0.0761465 L-Cysteine + 0.00309647 Tetrahydrofolate + 0.00309647 Cl- + 0.375389 L-Leucine + 0.0153475 dATP + 0.00309647 Putrescine + 0.0792636 L-Histidine + 0.184355 L-Proline + 0.200831 L-Asparagine + 0.00309647 Co2+ + 0.352233 L-Valine + 0.211073 L-Threonine + 0.00309647 Calomide + 0.00309647 10-Formyltetrahydrofolate + 0.00309647 K+ + 0.00309647 Riboflavin + 0.0166932 dGTP + 0.00309647 Mg + 0.00309647 Spermidine + 0.241799 L-Isoleucine + 0.00309647 5-Methyltetrahydrofolate + 0.0166932 dCTP + 0.0153475 TTP + 0.00309647 Siroheme + 0.0250106 Bactoprenyl diphosphate + 0.00309647 Fe2+ + 0.00309647 fe3 + 0.00309647 ACP + 0.00309647 2-Demethylmenaquinone 8 + 0.0250106 core oligosaccharide lipid A + 0.00309647 Menaquinone 8 + 0.010648 phosphatidylethanolamine dioctadecanoyl + 0.010648 Phosphatidylglycerol dioctadecanoyl + 0.00309647 Ubiquinone-8 + 0.0250106 Peptidoglycan polymer (n subunits) + 0.010648 Diisoheptadecanoylphosphatidylethanolamine + 0.010648 Dianteisoheptadecanoylphosphatidylethanolamine + 0.010648 Diisoheptadecanoylphosphatidylglycerol + 0.010648 Dianteisoheptadecanoylphosphatidylglycerol + 0.010648 Stearoylcardiolipin (B. subtilis) + 0.010648 Isoheptadecanoylcardiolipin (B. subtilis) + 0.010648 Anteisoheptadecanoylcardiolipin (B. subtilis) + Protein biosynthesis + DNA replication + RNA transcription -> 40 ADP + 39.9969 Phosphate + 0.484599 PPi + 40 H+ + 0.00309647 Dimethylbenzimidazole + 0.00309647 Cobinamide + Biomass + 0.00309647 apo-ACP + 0.0250106 Peptidoglycan polymer (n-1 subunits) in the cytosol. GramNegativeBiomass auto biomass, no gene assigned.
- Undecaprenyl-diphospho-N-acetylmuramoyl--N-acetylglucosamine-L-ala-D-glu-meso-2-6-diaminopimeloyl-D-ala-D-ala + Peptidoglycan polymer (n-1 subunits) <-> Bactoprenyl diphosphate + Peptidoglycan polymer (n subunits) in the cytosol. Peptidoglycan subunit synthesis, encoded by Q7S_RS01215 and Q7S_RS18265 and Q7S_RS01295.
- ATP + 1,2-Diisohexadecanoyl-sn-glycerol <-> ADP + 1,2-diisohexadecanoyl-sn-glycerol 3-phosphate in the cytosol. isohexadecanoyl-Diacylglycerol kinase (EC 2.7.1.107), encoded by Q7S_RS20630.
- Glycerol-3-phosphate + fa6coa -> CoA + 1-isohexadecanoyl-sn-glycerol 3-phosphate in the cytosol. isohexadecanoyl-glycerol-3-phosphate O-acyltransferase (EC 2.3.1.15), encoded by Q7S_RS20635 or (Q7S_RS14755 and Q7S_RS02820).
- CoA + 2 H+ + 14-methyl-pentadecanoyl-ACP <-> fa6coa + ACP in the cytosol. 14-methyl-pentadecanoyl-ACP:[acyl-carrier-protein] transferase (EC 2.3.1.0), encoded by Q7S_RS01170 and Q7S_RS14745.
- CoA + Myristoyl-ACP <-> Myristoyl-CoA + ACP in the cytosol. [Acyl-carrier-protein] acetyltransferase, encoded by Q7S_RS14745 and Q7S_RS01170.
- Glycerol-3-phosphate + Myristoyl-CoA -> CoA + 1-tetradecanoyl-sn-glycerol 3-phosphate in the cytosol. myristoyl-glycerol-3-phosphate O-acyltransferase (EC 2.3.1.15), encoded by Q7S_RS20635 or (Q7S_RS14755 and Q7S_RS02820).
- H+ + Myristoyl-CoA + 1-tetradecanoyl-sn-glycerol 3-phosphate -> CoA + 1,2-ditetradecanoyl-sn-glycerol 3-phosphate in the cytosol. myristoyl-1-acylglycerol-3-phosphate O-acyltransferase (EC 2.3.1.51), encoded by Q7S_RS02940.
- CoA + H+ + Octodecanoyl-ACP <-> strcoa + ACP in the cytosol. stearyl-ACP:[acyl-carrier-protein] transferase (EC 2.3.1.3), encoded by Q7S_RS01170 and Q7S_RS14745.
- H+ + strcoa + 1-octadecanoyl-sn-glycerol 3-phosphate -> CoA + 1,2-dioctadecanoyl-sn-glycerol 3-phosphate in the cytosol. stearoyl-1-acylglycerol-3-phosphate O-acyltransferase (EC 2.3.1.51), encoded by Q7S_RS02940.
- CoA + 2 H+ + 13-methyl-tetra-decanoyl-ACP <-> fa3coa + ACP in the cytosol. 13-methyl-tetra-decanoyl-ACP:[acyl-carrier-protein] transferase (EC 2.3.1.0), encoded by Q7S_RS01170 and Q7S_RS14745.
- Glycerol-3-phosphate + fa3coa -> CoA + 1-isopentadecanoyl-sn-glycerol 3-phosphate in the cytosol. isopentadecanoyl-glycerol-3-phosphate O-acyltransferase (EC 2.3.1.15), encoded by Q7S_RS20635 or (Q7S_RS14755 and Q7S_RS02820).
- fa3coa + 1-isopentadecanoyl-sn-glycerol 3-phosphate -> CoA + H+ + 1,2-diisopentadecanoyl-sn-glycerol 3-phosphate in the cytosol. isopentadecanoyl-1-acylglycerol-3-phosphate O-acyltransferase (EC 2.3.1.51), encoded by Q7S_RS02940.
- ATP + 1,2-Diisopentadecanoyl-sn-glycerol <-> ADP + 1,2-diisopentadecanoyl-sn-glycerol 3-phosphate in the cytosol. isopentadecanoyl-Diacylglycerol kinase (EC 2.7.1.107), encoded by Q7S_RS20630.
- CTP + 1,2-diisopentadecanoyl-sn-glycerol 3-phosphate <-> PPi + H+ + CDP-1,2-diisopentadecanoylglycerol in the cytosol. isopentadecanoyl-phosphatidate cytidylyltransferase (EC 2.7.7.41), encoded by Q7S_RS04130.
- Glycerol-3-phosphate + CDP-1,2-diisopentadecanoylglycerol <-> CMP + Diisopentadecanoylphosphatidylglycerophosphate in the cytosol. isopentadecanoyl-CDPdiacylglycerol:sn-glycerol-3-phosphate 3-phosphatidyltransferase (EC 2.7.8.5), encoded by Q7S_RS14990.
- H2O + Diisopentadecanoylphosphatidylglycerophosphate -> Phosphate + H+ + Diisopentadecanoylphosphatidylglycerol in the cytosol. isopentadecanoyl-Phosphatidylglycerophosphate phosphohydrolase (EC 3.1.3.27), encoded by Q7S_RS16845 or Q7S_RS12845.
- L-Serine + CDP-1,2-diisopentadecanoylglycerol -> CMP + 2 H+ + Diisopentadecanoylphosphatidylserine in the cytosol. isopentadecanoyl-CDPdiacylglycerol-serine O-phosphatidyltransferase (EC 2.7.8.8), encoded by Q7S_RS03480.
- 2 H+ + Diisopentadecanoylphosphatidylserine <-> CO2 + Diisopentadecanoylphosphatidylethanolamine in the cytosol. isopentadecanoyl-phosphatidylserine decarboxylase (EC 4.1.1.65), encoded by Q7S_RS02095.
- 2-Methylbutyryl-CoA + ACP <-> CoA + H+ + 2-methylbutyryl-ACP in the cytosol. 2-methylbutanoyl-CoA:[acyl-carrier-protein] transferase (EC 2.3.1.0), encoded by Q7S_RS01170 and Q7S_RS14745.
- Malonyl-acyl-carrierprotein- + 2-methylbutyryl-ACP -> CO2 + ACP + 4-methyl-3-oxo-hexanoyl-ACP in the cytosol. 4-methyl-3-oxo-hexanoyl-ACP:malonyl-[acyl-carrier-protein] C-acyltransferase (decarboxylating) (EC 2.3.1.0), encoded by Q7S_RS23770 and Q7S_RS22095 and Q7S_RS23635 and Q7S_RS14750 and Q7S_RS23680 and Q7S_RS14730 and Q7S_RS23695.
- Isobutyryl-CoA + ACP <-> CoA + H+ + isobutyryl-ACP in the cytosol. 2-methylpropionyl-CoA:[acyl-carrier-protein] transferase (EC 2.3.1.0), encoded by Q7S_RS01170 and Q7S_RS14745.
- Malonyl-acyl-carrierprotein- + isobutyryl-ACP -> CO2 + ACP + 4-methyl-3-oxo-pentanoyl-ACP in the cytosol. 2-methylpropionyl-ACP:malonyl-[acyl-carrier-protein] C-acyltransferase (decarboxylating) (EC 2.3.1.0), encoded by Q7S_RS23770 and Q7S_RS22095 and Q7S_RS23635 and Q7S_RS14750 and Q7S_RS23680 and Q7S_RS14730 and Q7S_RS23695.
- CoA + 2 H+ + 14-methyl-hexa-decanoyl-ACP <-> fa12coa + ACP in the cytosol. 14-methyl-hexa-decanoyl-ACP:[acyl-carrier-protein] transferase (EC 2.3.1.0), encoded by Q7S_RS01170 and Q7S_RS14745.
- fa12coa + 1-anteisoheptadecanoyl-sn-glycerol 3-phosphate -> CoA + H+ + 1,2-dianteisoheptadecanoyl-sn-glycerol 3-phosphate in the cytosol. anteisoheptadecanoyl-1-acylglycerol-3-phosphate O-acyltransferase (EC 2.3.1.51), encoded by Q7S_RS02940.
- ATP + 1,2-Dianteisoheptadecanoyl-sn-glycerol <-> ADP + 1,2-dianteisoheptadecanoyl-sn-glycerol 3-phosphate in the cytosol. anteisoheptadecanoyl-Diacylglycerol kinase (EC 2.7.1.107), encoded by Q7S_RS20630.
- CTP + 1,2-dianteisoheptadecanoyl-sn-glycerol 3-phosphate <-> PPi + H+ + CDP-1,2-dianteisoheptadecanoylglycerol in the cytosol. anteisoheptadecanoyl-phosphatidate cytidylyltransferase (EC 2.7.7.41), encoded by Q7S_RS04130.
- L-Serine + CDP-1,2-dianteisoheptadecanoylglycerol -> CMP + 2 H+ + Dianteisoheptadecanoylphosphatidylserine in the cytosol. anteisoheptadecanoyl-CDPdiacylglycerol-serine O-phosphatidyltransferase (EC 2.7.8.8), encoded by Q7S_RS03480.
- 2 H+ + Dianteisoheptadecanoylphosphatidylserine <-> CO2 + Dianteisoheptadecanoylphosphatidylethanolamine in the cytosol. anteisoheptadecanoyl-phosphatidylserine decarboxylase (EC 4.1.1.65), encoded by Q7S_RS02095.
- Glycerol-3-phosphate + CDP-1,2-dianteisoheptadecanoylglycerol <-> CMP + Dianteisoheptadecanoylphosphatidylglycerophosphate in the cytosol. anteisoheptadecanoyl-CDPdiacylglycerol:sn-glycerol-3-phosphate 3-phosphatidyltransferase (EC 2.7.8.5), encoded by Q7S_RS14990.
- H2O + Dianteisoheptadecanoylphosphatidylglycerophosphate -> Phosphate + H+ + Dianteisoheptadecanoylphosphatidylglycerol in the cytosol. anteisoheptadecanoyl-Phosphatidylglycerophosphate phosphohydrolase (EC 3.1.3.27), encoded by Q7S_RS16845 or Q7S_RS12845.
- Glycerol-3-phosphate + fa12coa -> CoA + 1-anteisoheptadecanoyl-sn-glycerol 3-phosphate in the cytosol. anteisoheptadecanoyl-glycerol-3-phosphate O-acyltransferase (EC 2.3.1.15), encoded by Q7S_RS20635 or (Q7S_RS14755 and Q7S_RS02820).
- CoA + 2 H+ + 12-methyl-tetra-decanoyl-ACP <-> fa4coa + ACP in the cytosol. 12-methyl-tetra-decanoyl-ACP:[acyl-carrier-protein] transferase (EC 2.3.1.0), encoded by Q7S_RS14745 and Q7S_RS01170.
- Glycerol-3-phosphate + fa4coa -> CoA + 1-anteisopentadecanoyl-sn-glycerol 3-phosphate in the cytosol. anteisopentadecanoyl-glycerol-3-phosphate O-acyltransferase (EC 2.3.1.15), encoded by Q7S_RS20635 or (Q7S_RS14755 and Q7S_RS02820).
- fa4coa + 1-anteisopentadecanoyl-sn-glycerol 3-phosphate -> CoA + H+ + 1,2-dianteisopentadecanoyl-sn-glycerol 3-phosphate in the cytosol. anteisopentadecanoyl-1-acylglycerol-3-phosphate O-acyltransferase (EC 2.3.1.51), encoded by Q7S_RS02940.
- CTP + 1,2-dianteisopentadecanoyl-sn-glycerol 3-phosphate <-> PPi + H+ + CDP-1,2-dianteisopentadecanoylglycerol in the cytosol. anteisopentadecanoyl-phosphatidate cytidylyltransferase (EC 2.7.7.41), encoded by Q7S_RS04130.
- L-Serine + CDP-1,2-dianteisopentadecanoylglycerol -> CMP + 2 H+ + Dianteisopentadecanoylphosphatidylserine in the cytosol. anteisopentadecanoyl-CDPdiacylglycerol-serine O-phosphatidyltransferase (EC 2.7.8.8), encoded by Q7S_RS03480.
- 2 H+ + Dianteisopentadecanoylphosphatidylserine <-> CO2 + Dianteisopentadecanoylphosphatidylethanolamine in the cytosol. anteisopentadecanoyl-phosphatidylserine decarboxylase (EC 4.1.1.65), encoded by Q7S_RS02095.
- Glycerol-3-phosphate + CDP-1,2-dianteisopentadecanoylglycerol <-> CMP + Dianteisopentadecanoylphosphatidylglycerophosphate in the cytosol. anteisopentadecanoyl-CDPdiacylglycerol:sn-glycerol-3-phosphate 3-phosphatidyltransferase (EC 2.7.8.5), encoded by Q7S_RS14990.
- H2O + Dianteisopentadecanoylphosphatidylglycerophosphate -> Phosphate + H+ + Dianteisopentadecanoylphosphatidylglycerol in the cytosol. anteisopentadecanoyl-Phosphatidylglycerophosphate phosphohydrolase (EC 3.1.3.27), encoded by Q7S_RS16845 or Q7S_RS12845.
- ATP + 1,2-Dianteisopentadecanoyl-sn-glycerol <-> ADP + 1,2-dianteisopentadecanoyl-sn-glycerol 3-phosphate in the cytosol. anteisopentadecanoyl-Diacylglycerol kinase (EC 2.7.1.107), encoded by Q7S_RS20630.
- CoA + 2 H+ + 12-methyl-tridecanoyl-ACP <-> fa1coa + ACP in the cytosol. 12-methyl-tridecanoyl-ACP:[acyl-carrier-protein] transferase (EC 2.3.1.0), encoded by Q7S_RS14745 and Q7S_RS01170.
- fa1coa + 1-isotetradecanoyl-sn-glycerol 3-phosphate -> CoA + H+ + 1,2-diisotetradecanoyl-sn-glycerol 3-phosphate in the cytosol. isotetradecanoyl-1-acylglycerol-3-phosphate O-acyltransferase (EC 2.3.1.51), encoded by Q7S_RS02940.
- CTP + 1,2-diisotetradecanoyl-sn-glycerol 3-phosphate <-> PPi + H+ + CDP-1,2-diisotetradecanoylglycerol in the cytosol. isotetradecanoyl-phosphatidate cytidylyltransferase (EC 2.7.7.41), encoded by Q7S_RS04130.
- L-Serine + CDP-1,2-diisotetradecanoylglycerol -> CMP + 2 H+ + Diisotetradecanoylphosphatidylserine in the cytosol. isotetradecanoyl-CDPdiacylglycerol-serine O-phosphatidyltransferase (EC 2.7.8.8), encoded by Q7S_RS03480.
- 2 H+ + Diisotetradecanoylphosphatidylserine <-> CO2 + Diisotetradecanoylphosphatidylethanolamine in the cytosol. isotetradecanoyl-phosphatidylserine decarboxylase (EC 4.1.1.65), encoded by Q7S_RS02095.
- Glycerol-3-phosphate + CDP-1,2-diisotetradecanoylglycerol <-> CMP + Diisotetradecanoylphosphatidylglycerophosphate in the cytosol. isotetradecanoyl-CDPdiacylglycerol:sn-glycerol-3-phosphate 3-phosphatidyltransferase (EC 2.7.8.5), encoded by Q7S_RS14990.
- H2O + Diisotetradecanoylphosphatidylglycerophosphate -> Phosphate + H+ + Diisotetradecanoylphosphatidylglycerol in the cytosol. isotetradecanoyl-Phosphatidylglycerophosphate phosphohydrolase (EC 3.1.3.27), encoded by Q7S_RS16845 or Q7S_RS12845.
- ATP + 1,2-Diisotetradecanoyl-sn-glycerol <-> ADP + 1,2-diisotetradecanoyl-sn-glycerol 3-phosphate in the cytosol. isotetradecanoyl-Diacylglycerol kinase (EC 2.7.1.107), encoded by Q7S_RS20630.
- Glycerol-3-phosphate + fa1coa -> CoA + 1-isotetradecanoyl-sn-glycerol 3-phosphate in the cytosol. isotetradecanoyl-glycerol-3-phosphate O-acyltransferase (EC 2.3.1.15), encoded by Q7S_RS20635 or (Q7S_RS14755 and Q7S_RS02820).
- CoA + 2 H+ + 15-methyl-hexa-decanoyl-ACP <-> fa11coa + ACP in the cytosol. 15-methyl-hexa-decanoyl-ACP:[acyl-carrier-protein] transferase (EC 2.3.1.0), encoded by Q7S_RS01170 and Q7S_RS14745.
- Glycerol-3-phosphate + fa11coa -> CoA + 1-isoheptadecanoyl-sn-glycerol 3-phosphate in the cytosol. isoheptadecanoyl-glycerol-3-phosphate O-acyltransferase (EC 2.3.1.15), encoded by Q7S_RS20635 or (Q7S_RS14755 and Q7S_RS02820).
- fa11coa + 1-isoheptadecanoyl-sn-glycerol 3-phosphate -> CoA + H+ + 1,2-diisoheptadecanoyl-sn-glycerol 3-phosphate in the cytosol. isoheptadecanoyl-1-acylglycerol-3-phosphate O-acyltransferase (EC 2.3.1.51), encoded by Q7S_RS02940.
- ATP + 1,2-Diisoheptadecanoyl-sn-glycerol <-> ADP + 1,2-diisoheptadecanoyl-sn-glycerol 3-phosphate in the cytosol. isoheptadecanoyl-Diacylglycerol kinase (EC 2.7.1.107), encoded by Q7S_RS20630.
- CTP + 1,2-diisoheptadecanoyl-sn-glycerol 3-phosphate <-> PPi + H+ + CDP-1,2-diisoheptadecanoylglycerol in the cytosol. isoheptadecanoyl-phosphatidate cytidylyltransferase (EC 2.7.7.41), encoded by Q7S_RS04130.
- L-Serine + CDP-1,2-diisoheptadecanoylglycerol -> CMP + 2 H+ + Diisoheptadecanoylphosphatidylserine in the cytosol. isoheptadecanoyl-CDPdiacylglycerol-serine O-phosphatidyltransferase (EC 2.7.8.8), encoded by Q7S_RS03480.
- 2 H+ + Diisoheptadecanoylphosphatidylserine <-> CO2 + Diisoheptadecanoylphosphatidylethanolamine in the cytosol. isoheptadecanoyl-phosphatidylserine decarboxylase (EC 4.1.1.65), encoded by Q7S_RS02095.
- Glycerol-3-phosphate + CDP-1,2-diisoheptadecanoylglycerol <-> CMP + Diisoheptadecanoylphosphatidylglycerophosphate in the cytosol. isoheptadecanoyl-CDPdiacylglycerol:sn-glycerol-3-phosphate 3-phosphatidyltransferase (EC 2.7.8.5), encoded by Q7S_RS14990.
- H2O + Diisoheptadecanoylphosphatidylglycerophosphate -> Phosphate + H+ + Diisoheptadecanoylphosphatidylglycerol in the cytosol. isoheptadecanoyl-Phosphatidylglycerophosphate phosphohydrolase (EC 3.1.3.27), encoded by Q7S_RS16845 or Q7S_RS12845.
- Isovaleryl-CoA + ACP <-> CoA + H+ + isovaleryl-ACP in the cytosol. 3-methylbutanoyl-CoA:[acyl-carrier-protein] transferase (EC 2.3.1.0), encoded by Q7S_RS14745 and Q7S_RS01170.
- Malonyl-acyl-carrierprotein- + isovaleryl-ACP -> CO2 + ACP + 5-methyl-3-oxo-hexanoyl-ACP in the cytosol. 3-methylbutanoyl-ACP:malonyl-[acyl-carrier-protein] C-acyltransferase (decarboxylating) (EC 2.3.1.0), encoded by Q7S_RS23770 and Q7S_RS22095 and Q7S_RS23635 and Q7S_RS14750 and Q7S_RS23680 and Q7S_RS14730 and Q7S_RS23695.
- NADPH + H+ + 5-methyl-3-oxo-hexanoyl-ACP <-> NADP + 5-methyl-3-hydroxy-hexanoyl-ACP in the cytosol. 5-methyl-3-oxo-hexanoyl-ACP:NADP+ oxidoreductase (EC 1.1.1.0), encoded by Q7S_RS14740 and Q7S_RS09350 and Q7S_RS10920 and Q7S_RS08090 and Q7S_RS20565.
- 5-methyl-3-hydroxy-hexanoyl-ACP -> H2O + 5-methyl-trans-hex-2-enoyl-ACP in the cytosol. 5-methyl-3-hydroxy-hexanoyl-ACP hydro-lyase (EC 4.2.1.0), no gene assigned.
- NADPH + H+ + 5-methyl-trans-hex-2-enoyl-ACP -> NADP + 5-methyl-hexanoyl-ACP in the cytosol. 5-methyl-trans-hex-2-enoyl-ACP:NADP+ oxidoreductase (A-specific) (EC 1.3.1.0), no gene assigned.
- Malonyl-acyl-carrierprotein- + 5-methyl-hexanoyl-ACP -> CO2 + ACP + 7-methyl-3-oxo-octanoyl-ACP in the cytosol. 5-methyl-hexanoyl-ACP:malonyl-[acyl-carrier-protein] C-acyltransferase (decarboxylating) (EC 2.3.1.0), encoded by Q7S_RS23770 and Q7S_RS22095 and Q7S_RS23635 and Q7S_RS23680 and Q7S_RS14750 and Q7S_RS14730 and Q7S_RS23695.
- NADPH + H+ + 7-methyl-3-oxo-octanoyl-ACP <-> NADP + 7-methyl-3-hydroxy-octanoyl-ACP in the cytosol. 7-methyl-3-oxo-octanoyl-ACP:NADP+ oxidoreductase (EC 1.1.1.0), encoded by Q7S_RS14740 and Q7S_RS09350 and Q7S_RS10920 and Q7S_RS08090 and Q7S_RS20565.
- 7-methyl-3-hydroxy-octanoyl-ACP -> H2O + 7-methyl-trans-oct-2-enoyl-ACP in the cytosol. 7-methyl-3-hydroxy-octanoyl-ACP hydro-lyase (EC 4.2.1.0), no gene assigned.
- NADH + H+ + 7-methyl-trans-oct-2-enoyl-ACP -> NAD + 7-methyl-octanoyl-ACP in the cytosol. 7-methyl-trans-oct-2-enoyl-ACP:NAD+ oxidoreductase (A-specific) (EC 1.3.1.0), no gene assigned.
- Malonyl-acyl-carrierprotein- + 7-methyl-octanoyl-ACP -> CO2 + ACP + 9-methyl-3-oxo-decanoyl-ACP in the cytosol. 7-methyl-octanoyl-ACP:malonyl-[acyl-carrier-protein] C-acyltransferase (decarboxylating) (EC 2.3.1.0), encoded by Q7S_RS23770 and Q7S_RS22095 and Q7S_RS23635 and Q7S_RS14750 and Q7S_RS23680 and Q7S_RS14730 and Q7S_RS23695.
- NADPH + H+ + 9-methyl-3-oxo-decanoyl-ACP <-> NADP + 9-methyl-3-hydroxy-decanoyl-ACP in the cytosol. 9-methyl-3-oxo-decanoyl-ACP:NADP+ oxidoreductase (EC 1.1.1.0), encoded by Q7S_RS14740 and Q7S_RS09350 and Q7S_RS10920 and Q7S_RS08090 and Q7S_RS20565.
- 9-methyl-3-hydroxy-decanoyl-ACP -> H2O + 9-methyl-trans-dec-2-enoyl-ACP in the cytosol. 9-methyl-3-hydroxy-decanoyl-ACP hydro-lyase (EC 4.2.1.0), no gene assigned.
- NADH + H+ + 9-methyl-trans-dec-2-enoyl-ACP -> NAD + 9-methyl-decanoyl-ACP in the cytosol. 9-methyl-trans-dec-2-enoyl-ACP:NAD+ oxidoreductase (A-specific) (EC 1.3.1.0), no gene assigned.
- Malonyl-acyl-carrierprotein- + 9-methyl-decanoyl-ACP -> CO2 + ACP + 11-methyl-3-oxo-dodecanoyl-ACP in the cytosol. 9-methyl-decanoyl-ACP:malonyl-[acyl-carrier-protein] C-acyltransferase (decarboxylating) (EC 2.3.1.0), encoded by Q7S_RS23770 and Q7S_RS22095 and Q7S_RS23635 and Q7S_RS14750 and Q7S_RS23680 and Q7S_RS14730 and Q7S_RS23695.
- NADPH + H+ + 11-methyl-3-oxo-dodecanoyl-ACP <-> NADP + 11-methyl-3-hydroxy-dodecanoyl-ACP in the cytosol. 11-methyl-3-oxo-dodecanoyl-ACP:NADP+ oxidoreductase (EC 1.1.1.0), encoded by Q7S_RS14740 and Q7S_RS09350 and Q7S_RS10920 and Q7S_RS08090 and Q7S_RS20565.
- 11-methyl-3-hydroxy-dodecanoyl-ACP -> H2O + 11-methyl-trans-dodec-2-enoyl-ACP in the cytosol. 11-methyl-3-hydroxy-dodecanoyl-ACP hydro-lyase (EC 4.2.1.0), no gene assigned.
- NADH + H+ + 11-methyl-trans-dodec-2-enoyl-ACP -> NAD + 11-methyl-dodecanoyl-ACP in the cytosol. 11-methyl-trans-dodec-2-enoyl-ACP:NAD+ oxidoreductase (A-specific) (EC 1.3.1.0), no gene assigned.
- Malonyl-acyl-carrierprotein- + 11-methyl-dodecanoyl-ACP -> CO2 + ACP + 13-methyl-3-oxo-tetra-decanoyl-ACP in the cytosol. 11-methyl-dodecanoyl-ACP:malonyl-[acyl-carrier-protein] C-acyltransferase (decarboxylating) (EC 2.3.1.0), encoded by Q7S_RS23770 and Q7S_RS22095 and Q7S_RS23635 and Q7S_RS14750 and Q7S_RS23680 and Q7S_RS14730 and Q7S_RS23695.
- NADPH + H+ + 13-methyl-3-oxo-tetra-decanoyl-ACP <-> NADP + 13-methyl-3-hydroxy-tetra-decanoyl-ACP in the cytosol. 13-methyl-3-oxo-tetra-decanoyl-ACP:NADP+ oxidoreductase (EC 1.1.1.0), encoded by Q7S_RS14740 and Q7S_RS09350 and Q7S_RS08090 and Q7S_RS20565 and Q7S_RS10920.
- 13-methyl-3-hydroxy-tetra-decanoyl-ACP -> H2O + 13-methyl-trans-tetra-dec-2-enoyl-ACP in the cytosol. 13-methyl-3-hydroxy-tetra-decanoyl-ACP hydro-lyase (EC 4.2.1.0), no gene assigned.
- NADH + H+ + 13-methyl-trans-tetra-dec-2-enoyl-ACP -> NAD + 13-methyl-tetra-decanoyl-ACP in the cytosol. 13-methyl-trans-tetra-dec-2-enoyl-ACP:NAD+ oxidoreductase (A-specific) (EC 1.3.1.0), no gene assigned.
- Malonyl-acyl-carrierprotein- + 13-methyl-tetra-decanoyl-ACP -> CO2 + ACP + 15-methyl-3-oxo-hexa-decanoyl-ACP in the cytosol. 13-methyl-tetra-decanoyl-ACP:malonyl-[acyl-carrier-protein] C-acyltransferase (decarboxylating) (EC 2.3.1.0), encoded by Q7S_RS23770 and Q7S_RS22095 and Q7S_RS23635 and Q7S_RS14750 and Q7S_RS23680 and Q7S_RS14730 and Q7S_RS23695.
- NADPH + H+ + 15-methyl-3-oxo-hexa-decanoyl-ACP <-> NADP + 15-methyl-3-hydroxy-hexa-decanoyl-ACP in the cytosol. 15-methyl-3-oxo-hexa-decanoyl-ACP:NADP+ oxidoreductase (EC 1.1.1.0), encoded by Q7S_RS14740 and Q7S_RS09350 and Q7S_RS10920 and Q7S_RS08090 and Q7S_RS20565.
- 15-methyl-3-hydroxy-hexa-decanoyl-ACP -> H2O + 15-methyl-trans-hexa-dec-2-enoyl-ACP in the cytosol. 15-methyl-3-hydroxy-hexa-decanoyl-ACP hydro-lyase (EC 4.2.1.0), no gene assigned.
- NADH + H+ + 15-methyl-trans-hexa-dec-2-enoyl-ACP -> NAD + 15-methyl-hexa-decanoyl-ACP in the cytosol. 15-methyl-trans-hexa-dec-2-enoyl-ACP:NAD+ oxidoreductase (A-specific) (EC 1.3.1.0), no gene assigned.
- NADPH + H+ + 4-methyl-3-oxo-pentanoyl-ACP <-> NADP + 4-methyl-3-hydroxy-pentanoyl-ACP in the cytosol. 4-methyl-3-oxo-pentanoyl-ACP:NADP+ oxidoreductase (EC 1.1.1.0), encoded by Q7S_RS14740 and Q7S_RS09350 and Q7S_RS08090 and Q7S_RS20565 and Q7S_RS10920.
- NADPH + H+ + 4-methyl-3-oxo-hexanoyl-ACP <-> NADP + 4-methyl-3-hydroxy-hexanoyl-ACP in the cytosol. 4-methyl-3-oxo-hexanoyl-ACP:NADP+ oxidoreductase (EC 1.1.1.0), encoded by Q7S_RS14740 and Q7S_RS09350 and Q7S_RS10920 and Q7S_RS08090 and Q7S_RS20565.
- 4-methyl-3-hydroxy-hexanoyl-ACP -> H2O + 4-methyl-trans-hex-2-enoyl-ACP in the cytosol. 4-methyl-3-hydroxy-hexanoyl-ACP hydro-lyase (EC 4.2.1.0), no gene assigned.
- NADH + H+ + 4-methyl-trans-hex-2-enoyl-ACP -> NAD + 4-methyl-hexanoyl-ACP in the cytosol. 4-methyl-trans-hex-2-enoyl-ACP:NAD+ oxidoreductase (A-specific) (EC 1.3.1.0), no gene assigned.
- Malonyl-acyl-carrierprotein- + 4-methyl-hexanoyl-ACP -> CO2 + ACP + 6-methyl-3-oxo-octanoyl-ACP in the cytosol. 4-methyl-hexanoyl-ACP:malonyl-[acyl-carrier-protein] C-acyltransferase (decarboxylating) (EC 2.3.1.0), encoded by Q7S_RS23770 and Q7S_RS22095 and Q7S_RS23635 and Q7S_RS14750 and Q7S_RS23680 and Q7S_RS14730 and Q7S_RS23695.
- NADPH + H+ + 6-methyl-3-oxo-octanoyl-ACP <-> NADP + 6-methyl-3-hydroxy-octanoyl-ACP in the cytosol. 6-methyl-3-oxo-octanoyl-ACP:NADP+ oxidoreductase (EC 1.1.1.0), encoded by Q7S_RS14740 and Q7S_RS09350 and Q7S_RS10920 and Q7S_RS08090 and Q7S_RS20565.
- 6-methyl-3-hydroxy-octanoyl-ACP -> H2O + 6-methyl-trans-oct-2-enoyl-ACP in the cytosol. 6-methyl-3-hydroxy-octanoyl-ACP hydro-lyase (EC 4.2.1.0), no gene assigned.
- NADH + H+ + 6-methyl-trans-oct-2-enoyl-ACP -> NAD + 6-methyl-octanoyl-ACP in the cytosol. 6-methyl-trans-oct-2-enoyl-ACP:NAD+ oxidoreductase (A-specific) (EC 1.3.1.0), no gene assigned.
- Malonyl-acyl-carrierprotein- + 6-methyl-octanoyl-ACP -> CO2 + ACP + 8-methyl-3-oxo-decanoyl-ACP in the cytosol. 6-methyl-octanoyl-ACP:malonyl-[acyl-carrier-protein] C-acyltransferase (decarboxylating) (EC 2.3.1.0), encoded by Q7S_RS23770 and Q7S_RS22095 and Q7S_RS23635 and Q7S_RS14750 and Q7S_RS23680 and Q7S_RS14730 and Q7S_RS23695.
- NADPH + H+ + 8-methyl-3-oxo-decanoyl-ACP <-> NADP + 8-methyl-3-hydroxy-decanoyl-ACP in the cytosol. 8-methyl-3-oxo-decanoyl-ACP:NADP+ oxidoreductase (EC 1.1.1.0), encoded by Q7S_RS14740 and Q7S_RS09350 and Q7S_RS08090 and Q7S_RS20565 and Q7S_RS10920.